One subsystem of AGORA2 Escherichia coli TW07793, a genome-scale metabolic model of Escherichia coli TW07793, version 2.01: 20 reactions and 22 genes.

1. Methyltransferase, EC 2.1.1.-
   5 Methyltetrahydropteroyltri L glutamate + S-Adenosyl-L-homocysteine + H+ <-> S-Adenosyl-L-methionine + Tetrahydropteroyltri L glutamate  (cytosol)
   Genes: ECTW07793_RS14965
   MetaNetX MNXR29256

2. S-adenosylhomocysteine nucleosidase reversible, EC 3.2.2.9
   S-Adenosyl-L-homocysteine + H2O <-> Adenine + S-Ribosyl-L-homocysteine  (cytosol)
   Genes: ECTW07793_RS06050 and ECTW07793_RS06050
   MetaNetX MNXR579

3. S-ribosylhomocysteine cleavage enzyme, EC 4.4.1.21
   S-Ribosyl-L-homocysteine -> 4,5-dihydroxy-2,3-pentanedione + L-homocysteine  (cytosol)
   Genes: ECTW07793_RS20655
   MetaNetX MNXR4623

4. Cystathionine Beta-Synthase, EC 4.2.1.22
   L-homocysteine + L-serine -> L-cystathionine + H2O  (cytosol)
   Genes: 869693.5.1676_5.peg or 869693.5.1682_7.peg
   Rhea 10115; KEGG R01290; MetaNetX MNXR97019

5. cystathionine b-lyase, EC 4.4.1.8
   L-cystathionine + H2O -> L-homocysteine + Ammonium + Pyruvate  (cytosol)
   Genes: 869693.5.473_18.peg
   MetaNetX MNXR93712

6. Methionine Synthase, EC 2.1.1.13
   5-Methyltetrahydrofolate + L-homocysteine -> H+ + L-methionine + 5,6,7,8-Tetrahydrofolate  (cytosol)
   Genes: 869693.5.2614.peg
   Rhea 11175; KEGG R00946; MetaNetX MNXR101481

7. Methionine Adenosyltransferase, EC 2.5.1.6
   ATP + H2O + L-methionine -> S-Adenosyl-L-methionine + phosphate + Diphosphate  (cytosol)
   Genes: ECTW07793_RS19470
   Rhea 21083; KEGG R00177; MetaNetX MNXR101407

8. L-methionine-S-oxide reductase, reversible, EC 1.8.4.13, 1.8.4.14
   L-Methionine Sulfoxide + Reduced thioredoxin <-> H2O + L-methionine + Oxidized thioredoxin  (cytosol)
   Genes: ECTW07793_RS07515
   MetaNetX MNXR83306

9. cysteine synthase (Thiosulfate), EC 2.5.1.47
   O-Acetyl-L-serine + Reduced thioredoxin + thiosulfate(2-) <-> Acetate + L-cysteine + H+ + Sulfite + Oxidized thioredoxin  (cytosol)
   Genes: ECTW07793_RS13155
   MetaNetX MNXR82091

10. Cysteine Desulfhydrase, EC 4.4.1.1
   L-cysteine + H2O -> Hydrogen sulfide + Ammonium + Pyruvate  (cytosol)
   Genes: ECTW07793_RS19010
   MetaNetX MNXR82085

11. cysteine synthase, EC 2.5.1.47
   O-Acetyl-L-serine + Hydrogen sulfide -> Acetate + L-cysteine + H+  (cytosol)
   Genes: 869693.5.1676_5.peg or 869693.5.1682_7.peg
   MetaNetX MNXR30965

12. O-Acetyl-L-homoserine succinate-lyase (adding cysteine), EC 2.5.1.48
   O-Acetyl-L-homoserine + L-cysteine -> Acetate + L-cystathionine + H+  (cytosol)
   Genes: 869693.5.2535.peg
   MetaNetX MNXR79604

13. O-succinylhomoserine lyase reversible, EC 4.2.99.9
   L-cysteine + O-Succinyl-L-homoserine <-> L-cystathionine + H+ + Succinate  (cytosol)
   Genes: ECTW07793_RS09110
   MetaNetX MNXR15065

14. O-succinylhomoserine lyase (elimination), reversible, EC 4.2.99.9
   H2O + O-Succinyl-L-homoserine <-> 2-Oxobutanoate + H+ + Ammonium + Succinate  (cytosol)
   Genes: ECTW07793_RS09110
   MetaNetX MNXR84197

15. 5 methyltetrahydropteroyltriglutamate homocysteine S methyltransferase, EC 2.1.1.14
   5 Methyltetrahydropteroyltri L glutamate + L-homocysteine -> L-methionine + Tetrahydropteroyltri L glutamate  (cytosol)
   Genes: 869693.5.1303_18.peg
   MetaNetX MNXR7613

16. homoserine O-succinyltransferase, EC 2.3.1.46
   L-homoserine + Succinyl-CoA -> CoA + O-Succinyl-L-homoserine  (cytosol)
   Genes: 869693.5.2609.peg
   MetaNetX MNXR3051

17. RE3009C
   Phosphoadenosine phosphosulfate + Reduced thioredoxin -> 2 H+ + adenosine 3,5-bismonophosphate(4-) + Sulfite + Oxidized thioredoxin  (cytosol)
   Genes: ECTW07793_RS20295 and unknown gene
   MetaNetX MNXR83571

18. Serine acetyltransferase (EC 2.3.1.30)
   Acetyl-CoA + L-serine -> O-Acetyl-L-serine + CoA  (cytosol)
   Genes: 869693.5.1053_1.peg or 869693.5.3464_4.peg
   MetaNetX MNXR4808

19. 2-keto-4-methylthiobutyrate transamination, EC 2.6.1.5, 2.6.1.57
   2-keto-4-methylthiobutyrate + L-glutamate -> 2-Oxoglutarate + L-methionine  (cytosol)
   Genes: ECTW07793_RS03610
   KEGG R07396; MetaNetX MNXR95923

20. L-Serine Ammonia-Lyase Ec:4.3.1.17
   L-serine -> Ammonium + Pyruvate  (cytosol)
   Genes: (ECTW07793_RS20100 or ECTW07793_RS18510 or ECTW07793_RS10870) and (ECTW07793_RS20100 or ECTW07793_RS18510 or ECTW07793_RS10870)
   MetaNetX MNXR84190

Subsystem: Methionine and cysteine metabolism